BiGGr 562_16328: Arginine and Proline Metabolism
Organism: Escherichia coli (genome 562.16328)
39 reactions and 40 genes.
The model file names no subsystems; reactions are grouped by the subsystem or pathway that their identifiers have in BiGG, VMH, KEGG or MetaCyc, so a group may be only a fragment of its pathway.

1. acetylornithine deacetylase (ACODA), EC 3.5.1.14, 3.5.1.16
   N(2)-acetyl-L-ornithine + H2O → acetate + L-ornithinium(1+)  (cytosol)
   Genes: HMEHKHHG_05270

2. ornithine carbamoyltransferase (OCBT2i)
   carbamoyl phosphate(2-) + L-ornithinium(1+) ⇌ L-citrulline + hydron + phosphate  (cytosol)
   Genes: HMEHKHHG_04893 or HMEHKHHG_04893

3. argininosuccinate synthase (ARGSS), EC 6.3.4.5
   L-aspartate(1-) + ATP(4-) + L-citrulline → adenosine 5'-monophosphate(2-) + (N(omega)-L-arginino)succinate(1-) + hydron + diphosphate(3-)  (cytosol)
   Genes: HMEHKHHG_00685

4. argininosuccinate lyase (ARGSL), EC 4.3.2.1
   (N(omega)-L-arginino)succinate(1-) ⇌ L-argininium(1+) + fumarate(2-)  (cytosol)
   Genes: HMEHKHHG_05267

5. arginine decarboxylase (ARGDC), EC 4.1.1.19
   L-argininium(1+) + hydron → agmatinium(2+) + CO2  (cytosol)
   Genes: HMEHKHHG_05047

6. agmatinase (AGMT), EC 3.5.3.11
   agmatinium(2+) + H2O → 1,4-butanediammonium + carbamimidic acid  (cytosol)
   Genes: HMEHKHHG_01071

7. Putrescine Transaminase (PTRCTA), EC 2.6.1.29, 2.6.1.82
   2-oxoglutarate(2-) + 1,4-butanediammonium → 4-ammoniobutanal + L-glutamate(1-)  (cytosol)
   Genes: HMEHKHHG_00789

8. Aminobutyraldehyde dehydrogenase (ABUTD), EC 1.2.1.-, 1.2.1.19, 1.2.1.3
   4-ammoniobutanal + H2O + NAD(1-) → gamma-aminobutyric acid + 2 hydron + NADH(2-)  (cytosol)
   Genes: HMEHKHHG_02916

9. 4-aminobutyrate transaminase (ABTA), EC 2.6.1.19
   gamma-aminobutyric acid + 2-oxoglutarate(2-) → L-glutamate(1-) + 4-oxobutanoate  (cytosol)
   Genes: HMEHKHHG_01377 or HMEHKHHG_03026

10. acetylornithine transaminase (ACOTA), EC 2.6.1.11
   N(2)-acetyl-L-ornithine + 2-oxoglutarate(2-) ⇌ 2-acetamido-5-oxopentanoate + L-glutamate(1-)  (cytosol)
   Genes: HMEHKHHG_02567 or HMEHKHHG_00516 or HMEHKHHG_01377 or HMEHKHHG_03026

11. N-acetyl-g-glutamyl-phosphate reductase (AGPR), EC 1.2.1.38
   2-acetamido-5-oxopentanoate + NADP(3-) + phosphate ⇌ N-acetyl-L-gamma-glutamyl phosphate(3-) + hydron + NADPH(4-)  (cytosol)
   Genes: HMEHKHHG_05269

12. glutamate-5-semialdehyde dehydrogenase (G5SD), EC 1.2.1.41
   L-gamma-glutamyl phosphate(2-) + hydron + NADPH(4-) → L-glutamic 5-semialdehyde zwitterion + NADP(3-) + phosphate  (cytosol)
   Genes: HMEHKHHG_04382

13. L-glutamate 5-semialdehyde dehydratase (spontaneous) (G5SADs)
   L-glutamic 5-semialdehyde zwitterion → H2O + hydron + (S)-1-pyrroline-5-carboxylate  (cytosol)
   Genes: none (spontaneous)

14. adenosylmethionine decarboxylase (ADMDC), EC 4.1.1.50
   (S)-S-adenosyl-L-methionine + hydron → S-adenosylmethioninaminium + CO2  (cytosol)
   Genes: HMEHKHHG_04588

15. spermidine synthase (SPMS), EC 2.5.1.16
   S-adenosylmethioninaminium + 1,4-butanediammonium → 5'-S-methyl-5'-thioadenosine + hydron + spermidine(3+)  (cytosol)
   Genes: HMEHKHHG_04587

16. methylthioadenosine nucleosidase (MTAN), EC 3.2.2.16, 3.2.2.9
   5'-S-methyl-5'-thioadenosine + H2O → S-methyl-5-thio-D-ribofuranose + adenine  (cytosol)
   Genes: HMEHKHHG_04548

17. pyrroline-5-carboxylate reductase (P5CR), EC 1.5.1.2
   2 hydron + NADPH(4-) + (S)-1-pyrroline-5-carboxylate → NADP(3-) + L-proline  (cytosol)
   Genes: HMEHKHHG_04260

18. succinate-semialdehyde dehydrogenase (NADP) (SSALy), EC 1.2.1.16, 1.2.1.79
   H2O + NADP(3-) + 4-oxobutanoate → 2 hydron + NADPH(4-) + succinate(2-)  (cytosol)
   Genes: HMEHKHHG_02830 or HMEHKHHG_01378

19. Succinylarginine dihydrolase (SADH), EC 3.5.3.23
   2 H2O + 2 hydron + N(2)-(3-carboxylatopropionyl)-L-arginine(1-) → CO2 + 2 ammonium + N(2)-succinyl-L-ornithinate(1-)  (cytosol)
   Genes: HMEHKHHG_02570

20. Succinylornithine transaminase (SOTA), EC 2.6.1.81
   2-oxoglutarate(2-) + N(2)-succinyl-L-ornithinate(1-) → L-glutamate(1-) + N-succinyl-L-glutamic 5-semialdehyde(2-)  (cytosol)
   Genes: HMEHKHHG_02567

21. glutamate 5-kinase (GLU5K), EC 2.7.2.11
   ATP(4-) + L-glutamate(1-) → ADP(3-) + L-gamma-glutamyl phosphate(2-)  (cytosol)
   Genes: HMEHKHHG_04383

22. N-acetylglutamate synthase (ACGS), EC 2.3.1.1
   acetyl-CoA(4-) + L-glutamate(1-) → N-acetyl-L-glutamate(2-) + coenzyme A(4-) + hydron  (cytosol)
   Genes: HMEHKHHG_01214

23. acetylglutamate kinase (ACGK), EC 2.7.2.8
   N-acetyl-L-glutamate(2-) + ATP(4-) → N-acetyl-L-gamma-glutamyl phosphate(3-) + ADP(3-)  (cytosol)
   Genes: HMEHKHHG_05268

24. Ornithine Decarboxylase (ORNDC), EC 4.1.1.17
   hydron + L-ornithinium(1+) → CO2 + 1,4-butanediammonium  (cytosol)
   Genes: HMEHKHHG_01044 or HMEHKHHG_03936

25. Gamma-hydroxybutyrate dehydrogenase (NADH) (__Ecoli_panGEMs__GHBDHx)
   hydron + NADH(2-) + 4-oxobutanoate ⇌ Gamma-hydroxybutyrate + NAD(1-)  (cytosol)
   Genes: GAP

26. succinate-semialdehyde dehydrogenase (NAD) (SSALx), EC 1.2.1.16, 1.2.1.24
   H2O + NAD(1-) + 4-oxobutanoate → 2 hydron + NADH(2-) + succinate(2-)  (cytosol)
   Genes: HMEHKHHG_02830

27. 1-pyrroline-5-carboxylate dehydrogenase (P5CD), EC 1.2.1.88, 1.5.1.12
   2 H2O + NAD(1-) + (S)-1-pyrroline-5-carboxylate → L-glutamate(1-) + hydron + NADH(2-)  (cytosol)
   Genes: HMEHKHHG_03404

28. Succinylglutamic semialdehyde dehydrogenase (SGSAD), EC 1.2.1.71
   H2O + NAD(1-) + N-succinyl-L-glutamic 5-semialdehyde(2-) → 2 hydron + NADH(2-) + N-(3-carboxylatopropanoyl)-L-glutamate(3-)  (cytosol)
   Genes: HMEHKHHG_02569

29. Succinylglutamate desuccinylase (SGDS), EC 3.5.1.96
   H2O + N-(3-carboxylatopropanoyl)-L-glutamate(3-) → L-glutamate(1-) + succinate(2-)  (cytosol)
   Genes: HMEHKHHG_02571

30. Proline dehydrogenase (q8) (PROD3)
   L-proline + ubiquinone-8 → hydron + (S)-1-pyrroline-5-carboxylate + ubiquinol-8  (cytosol)
   Genes: HMEHKHHG_03404

31. Glutathionylspermidine synthetase (GSPMDS), EC 6.3.1.8, 6.3.1.9
   ATP(4-) + glutathionate(1-) + spermidine(3+) → ADP(3-) + glutathionylspermidinium(2+) + hydron + phosphate  (cytosol)
   Genes: HMEHKHHG_00936

32. Glutathionylspermidine amidase (GSPMDA), EC 3.5.1.-, 3.5.1.78
   glutathionylspermidinium(2+) + H2O → glutathionate(1-) + spermidine(3+)  (cytosol)
   Genes: HMEHKHHG_00936

33. Spermidine acetyltransferase (SPMDAT1), EC 2.3.1.57
   acetyl-CoA(4-) + spermidine(3+) → N(1)-acetylspermidinium(2+) + coenzyme A(4-) + hydron  (cytosol)
   Genes: HMEHKHHG_02735

34. Spermidine acetyltransferase (N8) (SPMDAT2), EC 2.3.1.57, 2.6.1.29
   acetyl-CoA(4-) + spermidine(3+) → coenzyme A(4-) + hydron + N(8)-acetylspermidinium(2+)  (cytosol)
   Genes: HMEHKHHG_02735

35. aminopropylcadaverine synthase (APCS), EC 2.5.1, 2.5.1.16
   cadaverine(2+) + S-adenosylmethioninaminium → 5'-S-methyl-5'-thioadenosine + hydron + aminopropylcadaverine(3+)  (cytosol)
   Genes: HMEHKHHG_04587

36. Arginine succinyltransferase (AST), EC 2.3.1.109
   L-argininium(1+) + succinyl-CoA(5-) → coenzyme A(4-) + hydron + N(2)-(3-carboxylatopropionyl)-L-arginine(1-)  (cytosol)
   Genes: HMEHKHHG_02568

37. carbamoyl-phosphate synthase (glutamine-hydrolysing) (CBPS), EC 6.3.5.5
   2 ATP(4-) + L-glutamine + hydrogencarbonate + H2O → 2 ADP(3-) + carbamoyl phosphate(2-) + L-glutamate(1-) + 2 hydron + phosphate  (cytosol)
   Genes: HMEHKHHG_04676 and HMEHKHHG_04675

38. arginine decarboxylase (ARGDCpp), EC 4.1.1.19
   L-argininium(1+) + hydron → agmatinium(2+) + CO2  (periplasm)
   Genes: HMEHKHHG_01069

39. aminopeptidase (pro-gly) (AMPTASEPG)
   H2O + L-prolinylglycine zwitterion → glycine + L-proline  (cytosol)
   Genes: HMEHKHHG_01538 or HMEHKHHG_03630 or HMEHKHHG_04887 or HMEHKHHG_04388

Genes: HMEHKHHG_04382, HMEHKHHG_00789, HMEHKHHG_01377, HMEHKHHG_03026, HMEHKHHG_02830, HMEHKHHG_04588, HMEHKHHG_01071, HMEHKHHG_05047, HMEHKHHG_00685, HMEHKHHG_05269, HMEHKHHG_04587, HMEHKHHG_05270, HMEHKHHG_02568, HMEHKHHG_02571, HMEHKHHG_00936, HMEHKHHG_03404, HMEHKHHG_02735, HMEHKHHG_04260, HMEHKHHG_04893, HMEHKHHG_02567, HMEHKHHG_02569, HMEHKHHG_00516, HMEHKHHG_05267, HMEHKHHG_04676, HMEHKHHG_04675, HMEHKHHG_04383, HMEHKHHG_01378, HMEHKHHG_01069, HMEHKHHG_05268, HMEHKHHG_02570, HMEHKHHG_02916, HMEHKHHG_04548, HMEHKHHG_01214, HMEHKHHG_01044, HMEHKHHG_03936, HMEHKHHG_01538, HMEHKHHG_03630, HMEHKHHG_04887, HMEHKHHG_04388, GAP